Degradation of aromatic compounds - Planococcus kocurii
KEGG pathway pku01220
Organism: Planococcus kocurii (Prokaryotes > Bacteria > Bacilli > Planococcus)
Derived from the reference map by orthology, which does not show that the pathway is active here.
Class: Pathway map

Reactions
* Catechol => 2-Hydroxymuconate semialdehyde. Catechol + Oxygen <=> 2-Hydroxymuconate semialdehyde (R00816, EC 1.13.11.2). Catalysed by catechol 2,3-dioxygenase: AUO94_15025.
* 2-Hydroxymuconate <=> gamma-Oxalocrotonate (R03966, EC 5.3.2.6). Catalysed by 4-oxalocrotonate tautomerase: AUO94_03375.
* 4-Methylcatechol => 2-Hydroxy-5-methyl-cis,cis-muconic semialdehyde. 4-Methylcatechol + Oxygen <=> 2-Hydroxy-5-methyl-cis,cis-muconic semialdehyde (R05295, EC 1.13.11.2). Catalysed by catechol 2,3-dioxygenase: AUO94_15025.
* 2-Hydroxy-5-methyl-cis,cis-muconate <=> 2-Oxo-5-methyl-cis-muconate (R05389, EC 5.3.2.6). Catalysed by 4-oxalocrotonate tautomerase: AUO94_03375.
* 2,3-Dihydroxytoluene => 2-Hydroxy-6-keto-2,4-heptadienoate. 2,3-Dihydroxytoluene + Oxygen <=> 2-Hydroxy-6-keto-2,4-heptadienoate (R04089, EC 1.13.11.2). Catalysed by catechol 2,3-dioxygenase: AUO94_15025.
* 3-Vinylcatechol => 2-Hydroxy-6-oxoocta-2,4,7-trienoate. 3-Vinylcatechol + Oxygen <=> 2-Hydroxy-6-oxoocta-2,4,7-trienoate (R05404, EC 1.13.11.2). Catalysed by catechol 2,3-dioxygenase: AUO94_15025.
* 1-Hydroxymethylnaphthalene => 1-Naphthaldehyde. 1-Hydroxymethylnaphthalene + NAD+ <=> 1-Naphthaldehyde + NADH + H+ (R06917, EC 1.1.1.1). Catalysed by S-(hydroxymethyl)glutathione dehydrogenase / alcohol dehydrogenase: AUO94_03115, AUO94_07520.
* (2-Naphthyl)methanol => 2-Naphthaldehyde. (2-Naphthyl)methanol + NAD+ <=> 2-Naphthaldehyde + NADH + H+ (R06927, EC 1.1.1.1). Catalysed by S-(hydroxymethyl)glutathione dehydrogenase / alcohol dehydrogenase: AUO94_03115, AUO94_07520.
